11-oxyandrogens biosynthesis in an organism or community that the file does not name
Subsystem of filtered-Reactions.tbl (DriesClose/Validation-PaRMMoSaHN), a genome-scale metabolic model of an organism or community that the file does not name. It holds 5 reactions and 5 genes.

- NADP + Testosterone ⇌ H+ + NADPH + Androstenedione in the cytosol. Testosterone:NADP+ 17-oxidoreductase (EC 1.1.1.64), encoded by KDHFCO_01455 or KDHFCO_01865 or KDHFCO_06540 or KDHFCO_10675. KEGG R01838; MetaNetX MNXR107199.
- H+ + NADPH + Progesterone → NADP + 5alpha-Pregnane-3,20-dione in the cytosol. 5alpha-pregnane-3,20-dione:NADP+ 5-oxidoreductase (EC 1.3.1.22, 1.3.1.4, 1.3.1.30), encoded by KDHFCO_06800. KEGG R02208; MetaNetX MNXR107374.
- H+ + NADPH + Cholestenone → NADP + 5alpha-Cholestan-3-one in the cytosol. 5alpha-cholestan-3-one:NADP+ delta4-oxidoreductase (EC 1.3.1.22, 1.3.1.4, 1.3.1.30), encoded by KDHFCO_06800. KEGG R02610; MetaNetX MNXR107614.
- H+ + NADPH + Cortisone → NADP + 4,5alpha-Dihydrocortisone in the cytosol. 4,5alpha-dihydrocortisone:NADP+ delta4-oxidoreductase (EC 1.3.1.22, 1.3.1.4, 1.3.1.30), encoded by KDHFCO_06800. KEGG R02892; MetaNetX MNXR107805.
- H+ + NADPH + DOC → NADP + Allopregnane-21-ol-3,20-dione in the cytosol. 5alpha-Dihydrodeoxycorticosterone:NADP+ 5-oxidoreductase (EC 1.3.1.22, 1.3.1.4, 1.3.1.30), encoded by KDHFCO_06800. KEGG R08954; MetaNetX MNXR112444.